PlantCoreMetabolism v1.3.0 (cropsinsilico/tissue-specific-FBA-models): argininebiosynthesisII(acetylcycle)
Organism: an organism or community that the file does not name
7 reactions and 22 genes.

- 0.1 H+ + ACETYL-GLU + 0.1 aATP + 0.9 ATP → N-ACETYL-GLUTAMYL-P + 0.2 aADP + 0.8 ADP in the plastid. ACETYLGLUTKIN-RXN:Acetylglutamate kinase (EC 2.7.2.8), encoded by Glyma.06G074900 or Glyma.04G073800.
- H+ + N-ACETYL-GLUTAMYL-P + NADPH → CPD-469 + Pi + NADP in the plastid. N-ACETYLGLUTPREDUCT-RXN:N-acetyl-γ-glutamyl-phosphate reductase (EC 1.2.1.38), encoded by Glyma.20G009400 or Glyma.08G079000 or Glyma.07G179700 or Glyma.09G127500.
- L-Glutamate + CPD-469 → N-ALPHA-ACETYLORNITHINE + 2-KETOGLUTARATE in the plastid. ACETYLORNTRANSAM-RXN:Acetylornithine aminotransferase (EC 2.6.1.11), encoded by Glyma.10G255400 or Glyma.07G118300.
- L-Glutamate + N-ALPHA-ACETYLORNITHINE → ACETYL-GLU + L-ORNITHINE in the plastid. GLUTAMATE-N-ACETYLTRANSFERASE-RXN:Glutamate N-acetyltransferase (EC 2.3.1.35), encoded by Glyma.10G044300 or Glyma.18G131800 or Glyma.13G131900.
- CARBAMOYL-P + L-ORNITHINE ⇌ H+ + Pi + L-CITRULLINE in the plastid. ORNCARBAMTRANSFER-RXN:Ornithine carbamoyltransferase (EC 2.1.3.3), encoded by Glyma.08G206400 or Glyma.04G030500 or Glyma.06G030600.
- 0.9 ATP + L-ASPARTATE + 0.1 aATP + L-CITRULLINE → AMP + 1.55 H+ + 0.55 PPi + 0.45 bPPI + L-ARGININO-SUCCINATE in the plastid. ARGSUCCINSYN-RXN:argininosuccinate synthetase (EC 6.3.4.5), encoded by Glyma.05G046900 or Glyma.06G171600 or Glyma.17G128600 or Glyma.05G046700 or Glyma.05G236000 or Glyma.08G043400.
- L-ARGININO-SUCCINATE → 0.07 H+ + Fumarate + 0.93 L-Arginine + 0.07 ARG in the plastid. ARGSUCCINLYA-RXN:Argininosuccinate lyase (EC 4.3.2.1), encoded by Glyma.04G094600 or Glyma.06G096700.

Genes: Glyma.06G074900, Glyma.04G073800, Glyma.05G046900, Glyma.06G171600, Glyma.17G128600, Glyma.05G046700, Glyma.05G236000, Glyma.08G043400, Glyma.20G009400, Glyma.08G079000, Glyma.07G179700, Glyma.09G127500, Glyma.04G094600, Glyma.06G096700, Glyma.10G255400, Glyma.07G118300, Glyma.08G206400, Glyma.04G030500, Glyma.06G030600, Glyma.10G044300, Glyma.18G131800, Glyma.13G131900